Cyanoamino acid metabolism in Thermoanaerobacter wiegelii Rt8.B1
Subsystem of Path2Models BMID000000141613, a genome-scale metabolic model of Thermoanaerobacter wiegelii Rt8.B1. It holds 8 reactions and 7 genes.
The model assigns no subsystems; reactions are grouped by the KEGG pathway of their KEGG reaction, so a group may be only a fragment of its pathway. Arrows are two-way because the pipeline did not curate directions.

1. 5,10-Methylenetetrahydrofolate:glycine hydroxymethyltransferase (MNXR2619_i), EC 2.1.2.1
   (6R)-5,10-methylenetetrahydrofolate + H2O + glycine ⇌ L-serine + (6S)-5,6,7,8-tetrahydrofolate  (intracellular)
   Genes: Thewi_2026 or Thewi_0294
   KEGG R00945

2. RXN-5341.c (MNXR22682_i), EC 3.2.1.21
   H2O + linamarin ⇌ beta-D-glucose + 2-hydroxy-2-methylpropanenitrile  (intracellular)
   Genes: Thewi_0226 or Thewi_0409
   KEGG R10040

3. RXN-9674.c (MNXR23958_i), EC 3.2.1.21
   beta-D-glucose + (2R)-2-hydroxy-2-methylbutanenitrile ⇌ lotaustralin + H2O  (intracellular)
   Genes: Thewi_0226 or Thewi_0409
   KEGG R10039

4. RXN-9588.c (MNXR12066_i), EC 3.2.1.-, 3.2.1.21
   H2O + dhurrin ⇌ beta-D-glucose + (S)-4-hydroxymandelonitrile  (intracellular)
   Genes: Thewi_0226 or Thewi_0409
   KEGG R10035

5. amygdalin beta-glucosidase (MNXR8496_i), EC 3.2.1.117, 3.2.1.21
   H2O + (R)-amygdalin ⇌ (R)-prunasin + D-glucopyranose  (intracellular)
   Genes: Thewi_0226 or Thewi_0409
   KEGG R02985

6. (R)-Prunasin beta-D-glucohydrolase (MNXR8497_i), EC 3.2.1.118, 3.2.1.21
   H2O + (R)-prunasin ⇌ mandelonitrile + D-glucopyranose  (intracellular)
   Genes: Thewi_0226 or Thewi_0409
   KEGG R02558

7. L-Asparagine amidohydrolase (MNXR842_i), EC 3.5.1.1, 3.5.1.38, 3.5.5.4
   NH4(+) + L-aspartate(1-) ⇌ L-asparagine zwitterion + H2O  (intracellular)
   Genes: Thewi_1051 or Thewi_0579 or Thewi_1014
   KEGG R00485

8. L-aspartate:ammonia ligase (AMP-forming) (MNXR844_i), EC 6.3.1.1, 6.3.5.4
   H(+) + diphosphate(3-) + AMP + L-asparagine zwitterion ⇌ NH4(+) + ATP + L-aspartate(1-)  (intracellular)
   Genes: Thewi_0579 or Thewi_1014 or Thewi_1051
   KEGG R00483